Glycolysis / Gluconeogenesis in an organism or community that the file does not name
Subsystem of Seed224308_1_SEED_model: B. subtilis (wbryant/incognito), a genome-scale metabolic model of an organism or community that the file does not name. It holds 20 reactions and 32 genes.
The model file names no subsystems; reactions are grouped by the subsystem or pathway that their identifiers have in BiGG, VMH, KEGG or MetaCyc, so a group may be only a fragment of its pathway.

1. ATP:oxaloacetate carboxy-lyase (transphosphorylating) (rxn00247), EC 4.1.1.49
   H+ + ATP + Oxaloacetate -> CO2 + Phosphoenolpyruvate + ADP  (cytosol)
   Genes: Bsu3051

2. ATP_pyruvate-phosphotransferase (rxn00148), EC 2.7.1.40
   ATP + Pyruvate <-> Phosphoenolpyruvate + ADP  (cytosol)
   Genes: Bsu2914

3. 2-Phospho-D-glycerate hydro-lyase (rxn00459), EC 4.2.1.11
   2-Phospho-D-glycerate <-> H2O + Phosphoenolpyruvate  (cytosol)
   Genes: Bsu3387

4. (S)-Lactate:NAD+ oxidoreductase (rxn00499), EC 1.1.1.27
   L-Lactate + NAD <-> H+ + Pyruvate + NADH  (cytosol)
   Genes: Bsu0306

5. pyruvate:thiamin diphosphate acetaldehydetransferase (rxn00011), EC 2.2.1.6
   H+ + Pyruvate + TPP -> 2-Hydroxyethyl-ThPP + CO2  (cytosol)
   Genes: (Bsu1460 and Bsu1461) or (Bsu2826 and Bsu2827) or Bsu3599

6. 2-(alpha-Hydroxyethyl)thiamine diphosphate:lipoamide (rxn02342), EC 1.2.4.1
   Lipoamide + 2-Hydroxyethyl-ThPP <-> S-Acetyldihydrolipoamide + TPP  (cytosol)
   Genes: Bsu1460 and Bsu1461

7. acetyl-CoA enzyme-dihydrolipoyllysine S-acetyltransferase (rxn01871), EC 2.3.1.12
   Dihydrolipoamide + Acetyl-CoA <-> CoA + S-Acetyldihydrolipoamide  (cytosol)
   Genes: Bsu1462 or Bsu0808

8. alpha-D-Glucose 6-phosphate ketol-isomerase (rxn01977), EC 5.1.3.15
   D-glucose-6-phosphate <-> beta-D-Glucose 6-phosphate  (cytosol)
   Genes: Bsu3130

9. beta-D-Glucose 6-phosphate ketol-isomerase (rxn02380), EC 5.3.1.9
   beta-D-Glucose 6-phosphate <-> D-fructose-6-phosphate  (cytosol)
   Genes: Bsu3130

10. Salicin 6-phosphate glucohydrolase (rxn03482), EC 3.2.1.86
   H2O + Salicin-6P <-> beta-D-Glucose 6-phosphate + Saligenin  (cytosol)
   Genes: Bsu0342 or Bsu3852 or Bsu3922 or Bsu4008

11. ATP:D-glucose 6-phosphotransferase (rxn01169), EC 2.7.1.1
   ATP + beta-D-Glucose <-> beta-D-Glucose 6-phosphate + ADP  (cytosol)
   Genes: Bsu2483

12. Arbutin 6-phosphate glucohydrolase (rxn03481), EC 3.2.1.86
   H2O + Arbutin-6P <-> beta-D-Glucose 6-phosphate + Quinol  (cytosol)
   Genes: Bsu0342 or Bsu3852 or Bsu3922 or Bsu4008

13. 2-Phospho-D-glycerate 2,3-phosphomutase (rxn01106), EC 5.4.2.4
   2-Phospho-D-glycerate <-> 3-Phosphoglycerate  (cytosol)
   Genes: Bsu3388

14. ATP:3-phospho-D-glycerate 1-phosphotransferase (rxn01100), EC 2.7.2.3
   H+ + ATP + 3-Phosphoglycerate <-> ADP + 1,3-Bisphospho-D-glycerate  (cytosol)
   Genes: Bsu3390

15. D-Glyceraldehyde-3-phosphate:NADP+ oxidoreductase(phosphorylating) (rxn00782), EC 1.2.1.13
   1,3-Bisphospho-D-glycerate + NADPH -> Glyceraldehyde3-phosphate + NADP + Phosphate  (cytosol)
   Genes: Bsu2898

16. D-Glyceraldehyde-3-phosphate ketol-isomerase (rxn00747), EC 5.3.1.1
   Glyceraldehyde3-phosphate <-> Glycerone-phosphate  (cytosol)
   Genes: Bsu3389 or Bsu3965

17. D-Glyceraldehyde-3-phosphate:NAD+ oxidoreductase(phosphorylating) (rxn00781), EC 1.2.1.13
   Glyceraldehyde3-phosphate + Phosphate + NAD <-> NADH + 1,3-Bisphospho-D-glycerate  (cytosol)
   Genes: Bsu3391

18. Ethanol:NAD+ oxidoreductase (rxn00543), EC 1.1.1.1
   Ethanol + NAD <-> H+ + NADH + Acetaldehyde  (cytosol)
   Genes: Bsu1032 or Bsu1843 or Bsu2697

19. Acetaldehyde:NAD+ oxidoreductase (rxn00506), EC 1.2.1.3
   H2O + NAD + Acetaldehyde -> 2 H+ + NADH + Acetate  (cytosol)
   Genes: Bsu1931 or Bsu3792 or Bsu3879 or Bsu3982 or Bsu0735

20. Acetate:CoA ligase (AMP-forming) (rxn00175), EC 6.2.1.1
   H+ + ATP + Acetate + CoA <-> AMP + PPi + Acetyl-CoA  (cytosol)
   Genes: Bsu2964